46506.2062 (emmamglass/PATHGENN): Drug metabolism - cytochrome P450
Organism: Bacteroides stercoris
3 reactions and 1 gene.
The model file names no subsystems; reactions are grouped by the subsystem or pathway that their identifiers have in BiGG, VMH, KEGG or MetaCyc, so a group may be only a fragment of its pathway.
The model names genes by KEGG entries, such as bfr:BF1290. These are probably homologs, not this organism's own genes.

reaction | equation | compartment | EC | gene rule | PMID
2-phenyl-1,3-propanediol monocarbamate:NAD+ oxidoreductase | 2-Phenyl-1,3-propanediol monocarbamate + NAD <=> 3-Carbamoyl-2-phenylpropionaldehyde + NADH + H+ | cytosol | 1.1.1.1 | bfr:BF1290 | -
4-hydroxy-5-phenyltetrahydro-1,3-oxazin-2-one:NAD+ oxidoreductase | 4-Hydroxy-5-phenyltetrahydro-1,3-oxazin-2-one + NAD => 5-Phenyl-1,3-oxazinane-2,4-dione + NADH + H+ | cytosol | 1.1.1.1 | bfr:BF1290 | -
alcophosphamide:NAD+ oxidoreductase | Aldophosphamide + NADH + H+ <=> Alcophosphamide + NAD | cytosol | 1.1.1.1 | bfr:BF1290 | -